hypotaurine degradation in an organism or community that the file does not name
Subsystem of Gallimonas_sp944367465_corn_gapFilled_adapted (ParkinsonLab/Chicken_microbiome), a genome-scale metabolic model of an organism or community that the file does not name. It holds 25 reactions and 1 gene.

- H2O + NADP + 2,5-Dioxopentanoate <-> 2 H+ + NADPH + 2-Oxoglutarate in the cytosol. 2,5-dioxopentanoate:NADP+ 5-oxidoreductase (EC 1.2.1.3, 1.1.1.70), encoded by k141_272_962_3553.
- H2O + NAD + Acetaldehyde -> 2 H+ + NADH + Acetate in the cytosol. Acetaldehyde:NAD+ oxidoreductase (EC 1.2.1.3, 1.1.1.70), encoded by k141_272_962_3553.
- 2 H+ + NADH + beta-Alanine <-> H2O + NAD + 3-Aminopropanal in the cytosol. 3-aminopropanal:NAD+ oxidoreductase (EC 1.2.1.3, 1.1.1.70), encoded by k141_272_962_3553.
- H2O + NAD + D-Glyceraldehyde -> 2 H+ + NADH + Glycerate in the cytosol. D-Glyceraldehyde:NAD+ oxidoreductase (EC 1.2.1.3, 1.1.1.70), encoded by k141_272_962_3553.
- H2O + NADP + 4-Aminobutanal -> 2 H+ + NADPH + GABA in the cytosol. 4-Aminobutyraldehyde:NAD+ oxidoreductase (EC 1.2.1.3, 1.1.1.70), encoded by k141_272_962_3553.
- H2O + NAD + 4-Aminobutanal -> 2 H+ + NADH + GABA in the cytosol. 4-aminobutanal:NAD+ 1-oxidoreductase (EC 1.2.1.3, 1.1.1.70), encoded by k141_272_962_3553.
- H2O + NAD + Indoleacetaldehyde <-> 2 H+ + NADH + Indoleacetate in the cytosol. Indole-3-acetaldehyde:NAD+ oxidoreductase (EC 1.2.1.3, 1.1.1.70), encoded by k141_272_962_3553.
- H2O + NAD + 2-Propyn-1-al <-> 2 H+ + NADH + Propynoate in the cytosol. 2-Propyn-1-al:NAD+ oxidoreductase (EC 1.2.1.3, 1.1.1.70), encoded by k141_272_962_3553.
- 2 H2O + NAD + Glucurone -> 3 H+ + NADH + D-Glucarate in the cytosol. D-Glucuronolactone:NAD+ oxidoreductase (EC 1.2.1.3, 1.1.1.70), encoded by k141_272_962_3553.
- H2O + NAD + 4-Trimethylammoniobutanal <-> 2 H+ + NADH + gamma-butyrobetaine in the cytosol. 4-Trimethylammoniobutanal:NAD+ 1-oxidoreductase (EC 1.2.1.3, 1.1.1.70), encoded by k141_272_962_3553.
- H2O + NAD + Protocatechuatealdehyde <-> 2 H+ + NADH + Homoprotocatechuate in the cytosol. 3,4-Dihydroxyphenylacetaldehyde:NAD+ oxidoreductase (EC 1.2.1.3, 1.1.1.70), encoded by k141_272_962_3553.
- H2O + NAD + 3-Oxo-2-methylpropanoate <-> 2 H+ + NADH + Methylmalonate in the cytosol. (S)-Methylmalonate semialdehyde:NAD+ oxidoreductase (EC 1.2.1.3, 1.1.1.70), encoded by k141_272_962_3553.
- H2O + NAD + Imidazole acetaldehyde <-> 2 H+ + NADH + 4-Imidazoleacetate in the cytosol. Imidazole acetaldehyde:NAD+ oxidoreductase (EC 1.2.1.3, 1.1.1.70), encoded by k141_272_962_3553.
- H2O + NAD + 3alpha,7alpha-Dihydroxy-5beta-cholestan-26-al <-> 2 H+ + NADH + 3alpha,7alpha-Dihydroxy-5beta-cholestanate in the cytosol. 3alpha,7alpha-Dihydroxy-5beta-cholestan-26-al:NAD+ oxidoreductase (EC 1.2.1.3, 1.1.1.70), encoded by k141_272_962_3553.
- H2O + NAD + 3,4-Dihydroxymandelaldehyde <-> 2 H+ + NADH + Dihydroxymandelic acid in the cytosol. 3,4-Dihydroxymandelaldehyde:NAD+ oxidoreductase (EC 1.2.1.3, 1.1.1.70), encoded by k141_272_962_3553.
- H2O + NAD + 3-Methoxy-4-hydroxyphenylglycolaldehyde <-> 2 H+ + NADH + Vanillylmandelic acid in the cytosol. 3-Methoxy-4-hydroxyphenylglycolaldehyde:NAD+ oxidoreductase (EC 1.2.1.3, 1.1.1.70), encoded by k141_272_962_3553.
- H2O + NAD + 5-Hydroxyindoleacetaldehyde <-> 2 H+ + NADH + 5-Hydroxyindoleacetate in the cytosol. 5-Hydroxyindoleacetaldehyde:NAD+ oxidoreductase (EC 1.2.1.3, 1.1.1.70), encoded by k141_272_962_3553.
- H2O + NAD + N4-Acetylaminobutanal <-> 2 H+ + NADH + 4-Acetamidobutanoate in the cytosol. N4-Acetylaminobutanal:NAD+ oxidoreductase (EC 1.2.1.3, 1.1.1.70), encoded by k141_272_962_3553.
- H2O + NAD + 2-Chloroethanal <-> 2 H+ + NADH + Chloroacetic acid in the cytosol. Chloroacetaldehyde:NAD+ oxidoreductase (EC 1.2.1.3, 1.1.1.70), encoded by k141_272_962_3553.
- H2O + NAD + Perillaldehyde <-> 2 H+ + NADH + Perillic acid in the cytosol. Aldehyde:NAD+ oxidoreductase (EC 1.2.1.3, 1.1.1.70), encoded by k141_272_962_3553.
- H2O + NAD + octanal <-> 2 H+ + NADH + octanoate in the cytosol. 1-octanal dehydrogenase (NAD+) (EC 1.2.1.3, 1.1.1.70), encoded by k141_272_962_3553.
- H2O + NAD + 1-Octanal <-> 2 H+ + NADH + octanoate in the cytosol. fatty aldehyde dehydrogenase (EC 1.2.1.3, 1.1.1.70), encoded by k141_272_962_3553.
- H2O + NADP + Acetaldehyde -> 2 H+ + NADPH + Acetate in the cytosol. aldehyde dehydrogenase, putative / antiquitin, putative (EC 1.2.1.3, 1.1.1.70), encoded by k141_272_962_3553.
- H2O + NAD + 3-Butyn-1-al <-> 2 H+ + NADH + 3-Butynoate in the cytosol. 3-Butyn-1-al:NAD+ oxidoreductase (EC 1.2.1.3, 1.1.1.70), encoded by k141_272_962_3553.
- H2O + NAD + 2-Oxopropanal -> 2 H+ + Pyruvate + NADH in the cytosol. ALDEHYDE DEHYDROGENASE (EC 1.2.1.3, 1.1.1.70), encoded by k141_272_962_3553.